# De Novo Triacylglycerol Biosynthesis TG(a-25:0/14:0/17:0) (SMP0038828, PW039732)

Organism: Homo sapiens
Category: Metabolic

## Description
A triglyceride (TG, triacylglycerol, TAG, or triacylglyceride) is an ester derived from glycerol and three fatty acids. Triglycerides are the main constituents of body fat in humans and other animals, as well as vegetable fat. They are also present in the blood to enable the bidirectional transference of adipose fat and blood glucose from the liver, and are a major component of human skin oils. (Wikipedia) De novo biosynthesis of triglycerides is also known as the phosphatidic acid pathway, and it is mainly associated with the liver and adipose tissue. All membrane-localized enzymes are coloured dark green in the image. First, dihydroxyacetone phosphate (or glycerone phosphate) from glycolysis is used by the cytosolic enzyme glycerol-3-phosphate dehydrogenase [NAD(+)] to synthesize sn-glycerol 3-phosphate. Second, the mitochondrial outer membrane enzyme glycerol-3-phosphate acyltransferase esterifies an acyl-group to the sn-1 position of sn-glycerol 3-phosphate to form 1-acyl-sn-glycerol 3-phosphate (lysophosphatidic acid or LPA). The next three steps are localized to the endoplasmic reticulum membrane. The enzyme 1-acyl-sn-glycerol-3-phosphate acyltransferase converts LPA into phosphatidic acid (1,2-diacyl-sn-glycerol 3-phosphate) by esterifying an acyl-group to the sn-2 position of the glycerol backbone. Next, magnesium-dependent phosphatidate phosphatase catalyzes the conversion of phosphatidic acid into diacylglycerol. Last, the enzyme diacylglycerol O-acyltransferase synthesizes triacylglycerol from diacylglycerol and a fatty acyl-CoA.

## Reactions and transport
1. NADH + Dihydroxyacetone phosphate + Hydrogen Ion => NAD + Glycerol 3-phosphate; catalysed by Glycerol-3-phosphate dehydrogenase [NAD(+)], cytoplasmic (GPD1)
2. Anteisopentacosanoyl-CoA + Glycerol 3-phosphate => Coenzyme A + LPA(a-25:0/0:0); catalysed by Glycerol-3-phosphate acyltransferase 1, mitochondrial (GPAM)
3. LPA(a-25:0/0:0) + Tetradecanoyl-CoA => Coenzyme A + PA(a-25:0/14:0); catalysed by 1-acyl-sn-glycerol-3-phosphate acyltransferase alpha (AGPAT1)
4. Water + PA(a-25:0/14:0) => DG(a-25:0/14:0/0:0) + Phosphate; catalysed by Phosphatidate phosphatase LPIN1 (LPIN1)
5. Heptadecanoyl-CoA + DG(a-25:0/14:0/0:0) => Coenzyme A + TG(a-25:0/14:0/17:0); catalysed by Diacylglycerol O-acyltransferase 1 (DGAT1)

## Linked pathways
Glycolysis via Dihydroxyacetone phosphate

## Proteins
Glycerol-3-phosphate acyltransferase 1, mitochondrial (GPAM, Q9HCL2); Glycerol-3-phosphate dehydrogenase [NAD(+)], cytoplasmic (GPD1, P21695); 1-acyl-sn-glycerol-3-phosphate acyltransferase alpha (AGPAT1, Q99943); Diacylglycerol O-acyltransferase 1 (DGAT1, O75907); Phosphatidate phosphatase LPIN1 (LPIN1, Q14693)

## Metabolites
Anteisopentacosanoyl-CoA; Coenzyme A; DG(a-25:0/14:0/0:0); Dihydroxyacetone phosphate; Glycerol 3-phosphate; Heptadecanoyl-CoA; Hydrogen Ion; LPA(a-25:0/0:0); NAD; NADH; PA(a-25:0/14:0); Phosphate; TG(a-25:0/14:0/17:0); Tetradecanoyl-CoA; Water

## References
PMID 18238778, PMID 21873652, PMID 16214399, PMID 8944226, PMID 24549054, PMID 7772607, PMID 14702039, PMID 17974005